SRR9275343.asm1 (Gibbons-Lab/2021_microbiome_course_data): Reactions with no subsystem
Organism: an organism or community that the file does not name
41 reactions and 25 genes.

1. Aryl alcohol dehydrogenase (AALDH)
   Nicotinamide adenine dinucleotide - reduced + Phenylacetaldehyde <-> Nicotinamide adenine dinucleotide + Phenylethyl alcohol  (cytosol)
   Genes: k79_63_76

2. Phosphoribosylaminoimidazole carboxylase (AIRCra)
   5-amino-1-(5-phospho-D-ribosyl)imidazole + ATP + CO2 + H2O -> 5-Carboxyamino-1-(5-phospho-D-ribosyl)imidazole + ADP + 2 H+ + Phosphate  (cytosol)
   Genes: k79_61_318

3. Phosphoribosylaminoimidazole carboxymutase (AIRCrb)
   5-Carboxyamino-1-(5-phospho-D-ribosyl)imidazole -> 5-amino-1-(5-phospho-D-ribosyl)imidazole-4-carboxylate  (cytosol)
   Genes: k79_61_319

4. Alcohol dehydrogenase  forward rxn  ethanol   acetaldehyde (ALCDpp)
   Ethanol + Pyrroloquinoline-quinone -> Acetaldehyde + Reduced pyrroloquinoline-quinone  (periplasm)

5. Anthranilate synthase (NH3) (ANSN)
   Chorismate + Ammonia -> Anthranilate + H2O + Pyruvate  (cytosol)
   Genes: k79_5_101 and k79_61_25

6. Pyruvate acetaldehydetransferase (decarboxylating) (ACLSa_1)
   2 H+ + Pyruvate + Thiamine diphosphate -> 2-(alpha-Hydroxyethyl)thiamine diphosphate + CO2  (cytosol)
   Genes: k79_63_169 and k79_63_170

7. 2-aceto-2-hydroxybutanoate synthase (ACHBS2)
   2-(alpha-Hydroxyethyl)thiamine diphosphate + 2-Oxobutanoate -> (S)-2-Aceto-2-hydroxybutanoate + H+ + Thiamine diphosphate  (cytosol)
   Genes: k79_63_169 and k79_63_170

8. PDC
   2-(alpha-Hydroxyethyl)thiamine diphosphate <-> Acetaldehyde + Thiamine diphosphate  (cytosol)

9. Biomass reaction (Growth)
   0.000223 10-Formyltetrahydrofolate + 0.513689 L-Alanine + 0.000223 S-Adenosyl-L-methionine + 0.295792 L-Arginine + 0.241055 L-Asparagine + 0.241055 L-Aspartate + 54.1248 ATP + 0.005205 Calcium + 0.005205 Chloride + 0.000576 Coenzyme A + 0.0001 Co2+ + 0.133508 CTP + 0.000709 Copper + 0.09158 L-Cysteine + 0.026166 DATP + 0.027017 DCTP + 0.027017 DGTP + 0.026166 DTTP + 0.000223 Flavin adenine dinucleotide oxidized + 0.006715 Fe2+ + 0.007808 Iron (Fe3+) + 0.26316 L-Glutamine + 0.26316 L-Glutamate + 0.612638 Glycine + 0.215096 GTP + 48.6015 H2O + 0.094738 L-Histidine + 0.290529 L-Isoleucine + 0.195193 Potassium + 0.450531 L-Leucine + 0.343161 L-Lysine + 0.153686 L-Methionine + 0.008675 Magnesium + 0.000223 5,10-Methylenetetrahydrofolate + 0.000691 Manganese + 0.0001 Menaquinol 8 + 0.001831 Nicotinamide adenine dinucleotide + 0.000447 Nicotinamide adenine dinucleotide phosphate + 0.185265 L-Phenylalanine + 0.221055 L-Proline + 0.000223 Pyridoxal 5'-phosphate + 0.000223 Riboflavin C17H20N4O6 + 0.215792 L-Serine + 0.004338 Sulfate + 0.000223 5,6,7,8-Tetrahydrofolate + 0.000223 Thiamine diphosphate + 0.253687 L-Threonine + 0.056843 L-Tryptophan + 0.137896 L-Tyrosine + 0.1 Undecaprenyl-diphospho-N-acetylmuramoyl-(N-acetylglucosamine)-L-ala-D-glu-meso-2,6-diaminopimeloyl-D-ala-D-ala + 0.144104 UTP + 0.423162 L-Valine + 0.000341 Zinc -> 53.95 ADP + 53.95 H+ + 53.9457 Phosphate + 0.773903 Diphosphate  (cytosol)

10. Acetolactate synthase (ACLSb_1)
   2-(alpha-Hydroxyethyl)thiamine diphosphate + Pyruvate -> (S)-2-Acetolactate + H+ + Thiamine diphosphate  (cytosol)
   Genes: k79_63_169 and k79_63_170

11. L-asparaginase (ASNN_1)
   L-Asparagine + H2O -> L-Aspartate + H+ + Ammonia  (cytosol)
   Genes: k79_49_138

12. CTP synthase (NH3) (CTPS1_2)
   ATP + Ammonia + UTP -> ADP + CTP + H+ + Phosphate  (cytosol)
   Genes: k79_61_107

13. Cysteine lyase (nadph) (CYSLY3)
   L-Cysteine + H+ + Nicotinamide adenine dinucleotide phosphate - reduced -> L-Alanine + Hydrogen sulfide + Nicotinamide adenine dinucleotide phosphate  (cytosol)
   Genes: k79_61_103
   MetaNetX MNXR97005

14. Diaminohydroxyphosphoribosylaminopyrimidine deaminase (DHPPDA_2)
   2 5 Diamino 6 hydroxy 4 5 phosphoribosylamino pyrimidine + H2O -> 5-Amino-6-(5'-phosphoribosylamino)uracil + Ammonia  (cytosol)
   Genes: k79_23_58

15. FGFT
   N2-Formyl-N1-(5-phospho-D-ribosyl)glycinamide + 2 H+ + 5,6,7,8-Tetrahydrofolate -> N1-(5-Phospho-D-ribosyl)glycinamide + H2O + 5,10-Methenyltetrahydrofolate  (cytosol)
   Genes: k79_61_308

16. Flavodoxin reductase (NADPH) (FLDR), EC 1.19.1.1
   Flavodoxin (oxidized) - obsolete + H+ + Nicotinamide adenine dinucleotide phosphate - reduced -> Flavodoxin (reduced) - obsolete + Nicotinamide adenine dinucleotide phosphate  (cytosol)
   KEGG R11485; MetaNetX MNXR99598

17. Glutamine synthetase (GLNS_1)
   ATP + L-Glutamate + Ammonia -> ADP + L-Glutamine + Phosphate  (cytosol)
   Genes: k79_36_80

18. Glutamyl tRNA synthetase (GLUTRS_2)
   ATP + L-Glutamate + TRNA (Glu) -> AMP + L-Glutamyl-tRNA(Glu) + Diphosphate  (cytosol)
   Genes: k79_63_214

19. Glycine oxidase (GOX)
   Glycine + H2O + O2 -> Glyoxylate + Hydrogen peroxide + H+ + Ammonia  (cytosol)
   Genes: k79_5_148

20. Carboxylic acid dissociation (H2CO3D2)
   H+ + Bicarbonate <-> Carbonic acid  (cytosol)
   Genes: none (spontaneous)
   MetaNetX MNXR138494

21. Histidinol dehydrogenase (HISTDa_1)
   L-Histidinol + Nicotinamide adenine dinucleotide -> 2 H+ + L-Histidinal + Nicotinamide adenine dinucleotide - reduced  (cytosol)
   Genes: k79_49_66

22. Histidinal dehydrogenase (HISTDb_1)
   H2O + L-Histidinal + Nicotinamide adenine dinucleotide -> H+ + L-Histidine + Nicotinamide adenine dinucleotide - reduced  (cytosol)
   Genes: k79_49_66

23. 2C-methyl-D-erythritol 2,4 cyclodiphosphate dehydratase (FRDX) (MECDPDH3_syn)
   2-C-methyl-D-erythritol 2,4-cyclodiphosphate + 2 Reduced ferredoxin + H+ -> 2 Oxidized ferredoxin + 1-hydroxy-2-methyl-2-(E)-butenyl 4-diphosphate + H2O  (cytosol)
   Genes: k79_49_121

24. Metb1 (rev) (METB2)
   O Acetyl L homoserine + L-Cysteine <-> Acetate + L-Cystathionine + H+  (cytosol)
   Genes: k79_61_328

25. Ferredoxin-Nitrite Reductase (NOR_syn_1)
   6 Reduced ferredoxin + 7 H+ + Nitrite -> 6 Oxidized ferredoxin + 2 H2O + Ammonia  (cytosol)

26. Phosphonate hydrogenase (periplasm) (PPTHpp)
   H2O + Phosphonate -> Hydrogen + Phosphate  (periplasm)
   Genes: k79_5_30
   Rhea 29451, 29452; MetaNetX MNXR103149

27. Prenyl transferase (PREN)
   Farnesyl diphosphate + 4 Isopentenyl diphosphate -> All-trans-Heptaprenyl diphosphate + 4 Diphosphate  (cytosol)
   Genes: k79_2_84

28. L-threonine deaminase (THRD_L_1)
   L-Threonine -> 2-Oxobutanoate + H+ + Ammonia  (cytosol)
   Genes: k79_41_2

29. Tryptophan synthase (TRPS3_1)
   C'-(3-Indolyl)-glycerol 3-phosphate -> Glyceraldehyde 3-phosphate + Indole  (cytosol)
   Genes: k79_61_23 and k79_61_24

30. Tryptophan synthase (TRPS2_1)
   Indole + L-Serine <-> H2O + L-Tryptophan  (cytosol)
   Genes: k79_61_23 and k79_61_24

31. Aromatic amino acid aminotransferase phenylalanine (araphe3)
   Indolepyruvate + L-Phenylalanine <-> Phenylpyruvate + L-Tryptophan  (cytosol)
   Genes: k79_63_145

32. Aromatic amino acid aminotransferase phenylalanine (araphe1)
   4-Methyl-2-oxopentanoate + L-Phenylalanine <-> L-Leucine + Phenylpyruvate  (cytosol)
   Genes: k79_63_145

33. Aromatic amino acid aminotransferase tryptophan (aratry1)
   4-Methyl-2-oxopentanoate + L-Tryptophan <-> Indolepyruvate + L-Leucine  (cytosol)
   Genes: k79_63_145

34. Aromatic amino acid aminotransferase tryptophan (aratry2)
   (S)-3-Methyl-2-oxopentanoate + L-Tryptophan <-> L-Isoleucine + Indolepyruvate  (cytosol)
   Genes: k79_63_145

35. Aromatic amino acid aminotransferase phenylalanine (araphe2)
   (S)-3-Methyl-2-oxopentanoate + L-Phenylalanine <-> L-Isoleucine + Phenylpyruvate  (cytosol)
   Genes: k79_63_145

36. Aromatic amino acid aminotransferase tyrosine (aratyr2)
   (S)-3-Methyl-2-oxopentanoate + L-Tyrosine <-> 3-(4-Hydroxyphenyl)pyruvate + L-Isoleucine  (cytosol)
   Genes: k79_63_145

37. Aromatic amino acid aminotransferase tyrosine (aratyr1)
   4-Methyl-2-oxopentanoate + L-Tyrosine <-> 3-(4-Hydroxyphenyl)pyruvate + L-Leucine  (cytosol)
   Genes: k79_63_145

38. Aromatic amino acid aminotransferase tyrosine (aratyr3)
   Phenylpyruvate + L-Tyrosine <-> 3-(4-Hydroxyphenyl)pyruvate + L-Phenylalanine  (cytosol)
   Genes: k79_63_145

39. Aromatic amino acid aminotransferase tyrosine (aratyr4)
   Indolepyruvate + L-Tyrosine <-> 3-(4-Hydroxyphenyl)pyruvate + L-Tryptophan  (cytosol)
   Genes: k79_63_145

40. L-phenylalanine oxidoreductase (decarboxylating) (PHEOR)
   O2 + L-Phenylalanine -> CO2 + H2O + 2 Phenylacetamide  (cytosol)

41. Amidase (AMID2_1)
   H2O + 2 Phenylacetamide -> H+ + Ammonia + Phenylacetic acid  (cytosol)
   Genes: k79_44_120

Genes: k79_63_76, k79_63_169, k79_63_170, k79_61_318, k79_61_319, k79_44_120, k79_5_101, k79_61_25, k79_49_138, k79_61_107, k79_61_103, k79_23_58, k79_61_308, k79_36_80, k79_63_214, k79_5_148, k79_49_66, k79_49_121, k79_61_328, k79_5_30, k79_2_84, k79_41_2, k79_61_23, k79_61_24, k79_63_145